# Cardiolipin Biosynthesis CL(10:0/11:0/i-12:0/17:0) (SMP0176231)

Organism: Homo sapiens
Category: Metabolic

## Description
Cardiolipin (CL) is an important component of the inner mitochondrial membrane where it constitutes about 20% of the total lipid composition. It is essential for the optimal function of numerous enzymes that are involved in mitochondrial energy metabolism (Wikipedia). Cardiolipin biosynthesis occurs mainly in the mitochondria, but there also exists an alternative synthesis route for CDP-diacylglycerol that takes place in the endoplasmic reticulum. This second route may supplement this pathway. All membrane-localized enzymes are coloured dark green in the image. First, dihydroxyacetone phosphate (or glycerone phosphate) from glycolysis is used by the cytosolic enzyme glycerol-3-phosphate dehydrogenase [NAD(+)] to synthesize sn-glycerol 3-phosphate. Second, the mitochondrial outer membrane enzyme glycerol-3-phosphate acyltransferase esterifies an acyl-group to the sn-1 position of sn-glycerol 3-phosphate to form 1-acyl-sn-glycerol 3-phosphate (lysophosphatidic acid or LPA). Third, the enzyme 1-acyl-sn-glycerol-3-phosphate acyltransferase converts LPA into phosphatidic acid (PA or 1,2-diacyl-sn-glycerol 3-phosphate) by esterifying an acyl-group to the sn-2 position of the glycerol backbone. PA is then transferred to the inner mitochondrial membrane to continue cardiolipin synthesis. Fourth, magnesium-dependent phosphatidate cytidylyltransferase catalyzes the conversion of PA into CDP-diacylglycerol. Fifth, CDP-diacylglycerol--glycerol-3-phosphate 3-phosphatidyltransferase synthesizes phosphatidylglycerophosphate (PGP). Sixth, phosphatidylglycerophosphatase and protein-tyrosine phosphatase dephosphorylates PGP to form phosphatidylglycerol (PG). Last, cardiolipin synthase catalyzes the synthesis of cardiolipin by transferring a phosphatidyl group from a second CDP-diacylglycerol to PG. It requires a divalent metal cation cofactor.

## Reactions among these elements
1. Dihydroxyacetone phosphate + NADH => Glycerol 3-phosphate + NAD; enzyme: Glycerol-3-phosphate dehydrogenase [NAD(+)], cytoplasmic (GPD1)
2. Decanoyl-CoA + Glycerol 3-phosphate => Coenzyme A + LysoPA(10:0/0:0); enzyme: Glycerol-3-phosphate acyltransferase (GPAM), glycerol-3-phosphate acyltransferase

## Proteins
Glycerol-3-phosphate dehydrogenase [NAD(+)], cytoplasmic (GPD1, P21695); 1-Acyl-sn-glycerol-3-phosphate acyltransferase epsilon (AGPAT5, Q9NUQ2); Phosphatidate cytidylyltransferase 2 (CDS2, O95674); CDP-diacylglycerol--glycerol-3-phosphate 3-phosphatidyltransferase, mitochondrial (PGS1, Q32NB8); Phosphatidylglycerophosphatase and protein-tyrosine phosphatase 1 (PTPMT1, Q8WUK0); Cardiolipin synthase (CRLS1, Q9UJA2)

## Metabolites
Cytidine monophosphate; Cytidine triphosphate; Decanoyl-CoA; Dihydroxyacetone phosphate; Glycerol 3-phosphate; LysoPA(10:0/0:0); NAD; NADH; PG(16:0/16:0); Undecanoyl-CoA

## References
PMID 16678169, PMID 21173190, PMID 22409430, PMID 18238778, PMID 16460752, PMID 24549054, PMID 7772607, PMID 14702039, PMID 17974005